Metabolic pathways - Cereibacter sphaeroides ATCC 17029 (part 6 of 9)
KEGG pathway rsh01100
Organism: Cereibacter sphaeroides ATCC 17029 (Prokaryotes > Bacteria > Alphaproteobacteria > Cereibacter)
Derived from the reference map by orthology, which does not show that the pathway is active here.

Further reactions
- L-Galactose <=> L-Galactono-1,4-lactone. L-Galactose + NAD+ <=> L-Galactono-1,4-lactone + NADH + H+ (R07675, EC 1.1.1.122). Catalysed by D-threo-aldose 1-dehydrogenase: Rsph17029_1995.
- Oxaloacetate <=> L-Aspartate. L-Aspartate + 2-Oxoglutarate <=> Oxaloacetate + L-Glutamate (R00355, EC 2.6.1.1). Catalysed by aspartate aminotransferase: Rsph17029_2422, Rsph17029_3084.
- Glycine <=> 5-Aminolevulinate. Succinyl-CoA + Glycine <=> 5-Aminolevulinate + CoA + CO2 (R00830, EC 2.3.1.37). Catalysed by 5-aminolevulinate synthase: Rsph17029_1630, Rsph17029_3755.
- N-Acetyl-L-citrulline <=> L-Citrulline. N-Acetyl-L-citrulline + H2O <=> Acetate + L-Citrulline (R09107, EC 3.5.1.16). Catalysed by acetylornithine deacetylase: Rsph17029_1880.
- Anthraniloyl-CoA <=> 2-Methylquinolin-4-ol. Anthraniloyl-CoA + 2 Malonyl-CoA <=> 2-Methylquinolin-4-ol + 3 CO2 + 3 CoA (R12049, EC 2.3.1.-). Catalysed by acyl carrier protein: Rsph17029_0184, Rsph17029_1125, Rsph17029_1418.
- Indoleglycerol phosphate <=> Indole. Indoleglycerol phosphate <=> Indole + D-Glyceraldehyde 3-phosphate (R02340, EC 4.2.1.20). Catalysed by tryptophan synthase alpha chain: Rsph17029_2489; tryptophan synthase beta chain: Rsph17029_0165, Rsph17029_3270.
- Nitrogen <=> Ammonia. 16 ATP + Nitrogen + 8 Reduced ferredoxin + 8 H+ + 16 H2O <=> 16 Orthophosphate + 16 ADP + 8 Oxidized ferredoxin + 2 Ammonia + Hydrogen (R05185, EC 1.18.6.1). Catalysed by nitrogenase molybdenum-iron protein alpha chain: Rsph17029_2191; nitrogenase iron protein NifH: Rsph17029_2192; nitrogenase molybdenum-iron protein beta chain: Rsph17029_2190.
- Nitric oxide <=> Nitrous oxide. 2 Nitric oxide + 2 Ferrocytochrome c + 2 H+ <=> Nitrous oxide + 2 Ferricytochrome c + H2O (R00294, EC 1.7.2.5). Catalysed by nitric oxide reductase subunit C: Rsph17029_1969; nitric oxide reductase subunit B: Rsph17029_1968.
- Acetate <=> Acetyl-CoA. ATP + Acetate + CoA <=> AMP + Diphosphate + Acetyl-CoA (R00235, EC 6.2.1.1). Catalysed by acetyl-CoA synthetase: Rsph17029_2232.
- 5,10-Methylenetetrahydrofolate <=> 5-Methyltetrahydrofolate. 5-Methyltetrahydrofolate + NAD+ <=> 5,10-Methylenetetrahydrofolate + NADH + H+ (R07168, EC 1.5.1.54). Catalysed by methylenetetrahydrofolate reductase (NADH): Rsph17029_0844, Rsph17029_1411.
- Thiamine <=> Thiamin diphosphate. ATP + Thiamine <=> AMP + Thiamin diphosphate (R00619, EC 2.7.6.2). Catalysed by thiamine pyrophosphokinase: Rsph17029_2007.
- 2-trans,6-trans-Farnesal <=> Farnesoic acid. 2-trans,6-trans-Farnesal + NAD+ + H2O <=> Farnesoic acid + NADH + H+ (R08146, EC 1.2.1.3). Catalysed by aldehyde dehydrogenase (NAD+): Rsph17029_0157, Rsph17029_1032, Rsph17029_3472.
- (S)-Malate <=> Glyoxylate. (S)-Malate + CoA <=> Acetyl-CoA + H2O + Glyoxylate (R00472, EC 2.3.3.9). Catalysed by malate synthase: Rsph17029_0690.
- Dethiobiotin <=> Biotin. Dethiobiotin + Sulfur donor + 2 S-Adenosyl-L-methionine + 2 e- + 2 H+ <=> Biotin + 2 L-Methionine + 2 5'-Deoxyadenosine (R01078, EC 2.8.1.6). Catalysed by biotin synthase: Rsph17029_0574.
- 5-Hydroxyisourate <=> 5-Hydroxy-2-oxo-4-ureido-2,5-dihydro-1H-imidazole-5-carboxylate. 5-Hydroxyisourate + H2O <=> 5-Hydroxy-2-oxo-4-ureido-2,5-dihydro-1H-imidazole-5-carboxylate (R06601, EC 3.5.2.17). Catalysed by 5-hydroxyisourate hydrolase: Rsph17029_0207.
- (S)-Allantoin <=> Allantoate. (S)-Allantoin + H2O <=> Allantoate (R02425, EC 3.5.2.5). Catalysed by allantoinase: Rsph17029_0206.
- L-Threonine <=> 2-Oxobutanoate. L-Threonine <=> 2-Oxobutanoate + Ammonia (R00996, EC 4.3.1.19). Catalysed by threonine dehydratase: Rsph17029_0926, Rsph17029_2872.
- Ammonia <=> L-Glutamine. ATP + L-Glutamate + Ammonia <=> ADP + Orthophosphate + L-Glutamine (R00253, EC 6.3.1.2). Catalysed by glutamine synthetase: Rsph17029_0219, Rsph17029_0993, Rsph17029_1780, Rsph17029_2019, Rsph17029_2031.
- (2R)-3-Sulfolactate <=> 3-Sulfopyruvate. (2R)-3-Sulfolactate + NAD+ <=> 3-Sulfopyruvate + NADH + H+ (R07136, EC 1.1.1.37). Catalysed by malate dehydrogenase: Rsph17029_2628.
- 3-Oxopropanoate <=> Acetyl-CoA. 3-Oxopropanoate + CoA + NAD+ <=> Acetyl-CoA + CO2 + NADH + H+ (R00705, EC 1.2.1.18, 1.2.1.27). Catalysed by malonate-semialdehyde dehydrogenase (acetylating) / methylmalonate-semialdehyde dehydrogenase: Rsph17029_1609.
- 3-Oxopropanoate <=> Acetyl-CoA. 3-Oxopropanoate + CoA + NADP+ <=> Acetyl-CoA + CO2 + NADPH + H+ (R00706, EC 1.2.1.18). Catalysed by malonate-semialdehyde dehydrogenase (acetylating) / methylmalonate-semialdehyde dehydrogenase: Rsph17029_1609.
- O-Phospho-L-homoserine <=> L-Threonine. O-Phospho-L-homoserine + H2O <=> L-Threonine + Orthophosphate (R01466, EC 4.2.3.1). Catalysed by threonine synthase: Rsph17029_0480.
- Reduced FMN <=> FMN. Reduced FMN + NAD+ <=> FMN + NADH + H+ (R05705, EC 1.5.1.36). Catalysed by 4-hydroxyphenylacetate 3-hydroxylase, reductase component: Rsph17029_3743.
- Trimethylamine <=> 2-(Methylthio)ethanesulfonate. Trimethylamine + Coenzyme M <=> 2-(Methylthio)ethanesulfonate + Dimethylamine (R09124, EC 2.1.1.250). Catalysed by trimethylamine---corrinoid protein Co-methyltransferase: Rsph17029_1485.
- Acetoacetate <=> (R)-3-Hydroxybutanoate. (R)-3-Hydroxybutanoate + NAD+ <=> Acetoacetate + NADH + H+ (R01361, EC 1.1.1.30). Catalysed by 3-hydroxybutyrate dehydrogenase: Rsph17029_1436.
- 1-Dephospho-KDO2-lipid A <=> 1-PEtN-KDO2-lipid A. Phosphatidylethanolamine + 1-Dephospho-KDO2-lipid A <=> Diacylglycerol + 1-PEtN-KDO2-lipid A (R12202, EC 2.7.8.43). Catalysed by lipid A ethanolaminephosphotransferase: Rsph17029_3812.
- 3-Aminopropanal <=> beta-Alanine. 3-Aminopropanal + NAD+ + H2O <=> beta-Alanine + NADH + H+ (R00904, EC 1.2.1.3). Catalysed by aldehyde dehydrogenase (NAD+): Rsph17029_0157, Rsph17029_1032, Rsph17029_3472.
- D-Glucose 1-phosphate <=> CDP-glucose. CTP + D-Glucose 1-phosphate <=> Diphosphate + CDP-glucose (R00956, EC 2.7.7.33). Catalysed by glucose-1-phosphate cytidylyltransferase: Rsph17029_0189.
- CDP-3,6-dideoxy-D-glucose <=> CDP-3,6-dideoxy-D-mannose (R04266, EC 5.1.3.10). Catalysed by CDP-paratose 2-epimerase: Rsph17029_2171, Rsph17029_3699.
- L-Histidine <=> Hercynine. L-Histidine + 3 S-Adenosyl-L-methionine + H+ <=> Hercynine + 3 S-Adenosyl-L-homocysteine (R01169, EC 2.1.1.44). Catalysed by L-histidine Nalpha-methyltransferase: Rsph17029_3803.
- S,S-Dimethyl-beta-propiothetin <=> Dimethyl sulfide + Acrylic acid (R02574, EC 4.4.1.3). Catalysed by dimethylpropiothetin dethiomethylase: Rsph17029_0081.
- gamma-Carotene <=> 1'-Hydroxy-gamma-carotene. gamma-Carotene + H2O <=> 1'-Hydroxy-gamma-carotene (R07516, EC 4.2.1.131). Catalysed by carotenoid 1,2-hydratase: Rsph17029_1911.
- 1'-Hydroxy-1',2'-dihydro-beta,psi-caroten-4'-one <=> Thiothece-474. 1'-Hydroxy-1',2'-dihydro-beta,psi-caroten-4'-one + S-Adenosyl-L-methionine <=> Thiothece-474 + S-Adenosyl-L-homocysteine (R12753, EC 2.1.1.210). Catalysed by demethylspheroidene O-methyltransferase: Rsph17029_1908.
- 1D-myo-Inositol 3-phosphate <=> myo-Inositol. 1D-myo-Inositol 3-phosphate + H2O <=> myo-Inositol + Orthophosphate (R01187, EC 3.1.3.25). Catalysed by myo-inositol-1(or 4)-monophosphatase: Rsph17029_0841, Rsph17029_2304, Rsph17029_2576.
- Agmatine <=> Putrescine. Agmatine + H2O <=> Putrescine + Urea (R01157, EC 3.5.3.11). Catalysed by agmatinase: Rsph17029_1554.
- N4-Acetylaminobutanal <=> 4-Acetamidobutanoate. N4-Acetylaminobutanal + NAD+ + H2O <=> 4-Acetamidobutanoate + NADH + H+ (R05050, EC 1.2.1.3). Catalysed by aldehyde dehydrogenase (NAD+): Rsph17029_0157, Rsph17029_1032, Rsph17029_3472.
- gamma-L-Glutamylputrescine <=> gamma-Glutamyl-gamma-aminobutyraldehyde. gamma-L-Glutamylputrescine + H2O + Oxygen <=> gamma-Glutamyl-gamma-aminobutyraldehyde + Ammonia + Hydrogen peroxide (R07415, EC 1.4.3.-). Catalysed by gamma-glutamylputrescine oxidase: Rsph17029_2032.
- Sulfate <=> Adenylyl sulfate. ATP + Sulfate <=> Diphosphate + Adenylyl sulfate (R00529, EC 2.7.7.4). Catalysed by sulfate adenylyltransferase: Rsph17029_0227.
- 3'-Phosphoadenylyl sulfate <=> Sulfite. Thioredoxin + 3'-Phosphoadenylyl sulfate <=> Thioredoxin disulfide + Sulfite + Adenosine 3',5'-bisphosphate (R02021, EC 1.8.4.8). Catalysed by phosphoadenosine phosphosulfate reductase: Rsph17029_0592.
- Sulfite <=> Hydrogen sulfide. Hydrogen sulfide + 3 NADP+ + 3 H2O <=> Sulfite + 3 NADPH + 3 H+ (R00858, EC 1.8.1.2). Catalysed by sulfite reductase (NADPH) hemoprotein beta-component: Rsph17029_0593.
- 2-Oxo-2,3-dihydrofuran-5-acetate <=> 3-Oxoadipate. 2-Oxo-2,3-dihydrofuran-5-acetate + H2O <=> 3-Oxoadipate (R02991, EC 3.1.1.24). Catalysed by 3-oxoadipate enol-lactonase: Rsph17029_0925.
- 1-Acyl-sn-glycerol 3-phosphate <=> Phosphatidate. Phosphatidate + CoA <=> 1-Acyl-sn-glycerol 3-phosphate + Acyl-CoA (R02241, EC 2.3.1.51). Catalysed by 1-acyl-sn-glycerol-3-phosphate acyltransferase: Rsph17029_2389.
- 2,5-Dioxopentanoate <=> 2-Oxoglutarate. 2,5-Dioxopentanoate + NADP+ + H2O <=> 2-Oxoglutarate + NADPH + H+ (R00264, EC 1.2.1.26, 1.2.1.3). Catalysed by aldehyde dehydrogenase (NAD+): Rsph17029_0157, Rsph17029_1032, Rsph17029_3472; 2,5-dioxopentanoate dehydrogenase: Rsph17029_3394.
- (S)-1-Pyrroline-5-carboxylate <=> L-Proline. L-Proline + NAD+ <=> (S)-1-Pyrroline-5-carboxylate + NADH + H+ (R01248, EC 1.5.1.2). Catalysed by pyrroline-5-carboxylate reductase: Rsph17029_3009.
- L-Arogenate <=> L-Phenylalanine. L-Arogenate <=> L-Phenylalanine + H2O + CO2 (R00691, EC 4.2.1.51). Catalysed by prephenate dehydratase: Rsph17029_2361.
- UDP-glucose <=> UDP-6-sulfoquinovose. UDP-glucose + Sulfite <=> UDP-6-sulfoquinovose + H2O (R05775, EC 3.13.1.1). Catalysed by UDP-sulfoquinovose synthase: Rsph17029_1227.
- N-Acetyl-D-glucosamine <=> N-Acetyl-D-glucosamine 6-phosphate. ATP + N-Acetyl-D-glucosamine <=> ADP + N-Acetyl-D-glucosamine 6-phosphate (R01201, EC 2.7.1.59). Catalysed by N-acetylglucosamine kinase: Rsph17029_0073.
- N-Acylsphingosine <=> Glucosylceramide. UDP-glucose + N-Acylsphingosine <=> UDP + Glucosylceramide (R01497, EC 2.4.1.80). Catalysed by ceramide glucosyltransferase: Rsph17029_0826.
- Methanol <=> Formaldehyde. Methanol + 2 Ferricytochrome cL <=> Formaldehyde + 2 Ferrocytochrome cL + 2 H+ (R01146, EC 1.1.2.10). Catalysed by lanthanide-dependent methanol dehydrogenase: Rsph17029_1236.
- D-Arginine <=> 5-Guanidino-2-oxopentanoate. D-Arginine + Acceptor + H2O <=> 5-Guanidino-2-oxopentanoate + Ammonia + Reduced acceptor (R11018, EC 1.4.99.6). Catalysed by D-arginine dehydrogenase: Rsph17029_3246.
- UDP-glucuronate <=> UDP-D-galacturonate (R01385, EC 5.1.3.6). Catalysed by UDP-glucuronate 4-epimerase: Rsph17029_4095.
- Hexadecanoic acid <=> Palmitoyl-CoA. ATP + Hexadecanoic acid + CoA <=> AMP + Palmitoyl-CoA + Diphosphate (R01280, EC 6.2.1.3). Catalysed by long-chain-fatty-acid---CoA ligase: Rsph17029_0954, Rsph17029_3175.
- Ubiquinone + NADH + H+ => Ubiquinol + NAD+. Ubiquinone + NADH + H+ + 4 H+ <=> Ubiquinol + NAD+ + 4 H+ (R11945, EC 7.1.1.2). Catalysed by NADH-quinone oxidoreductase subunit A: Rsph17029_1174, Rsph17029_1736; NADH-quinone oxidoreductase subunit B: Rsph17029_1175, Rsph17029_1737; NADH-quinone oxidoreductase subunit C: Rsph17029_1176; NADH-quinone oxidoreductase subunit D: Rsph17029_1177; NADH-quinone oxidoreductase subunit E: Rsph17029_1178, Rsph17029_1739; NADH-quinone oxidoreductase subunit F: Rsph17029_1180, Rsph17029_1740; NADH-quinone oxidoreductase subunit G: Rsph17029_1182, Rsph17029_1741; NADH-quinone oxidoreductase subunit H: Rsph17029_1184, Rsph17029_1742; NADH-quinone oxidoreductase subunit I: Rsph17029_1185, Rsph17029_1743; NADH-quinone oxidoreductase subunit J: Rsph17029_1187, Rsph17029_1744; NADH-quinone oxidoreductase subunit K: Rsph17029_1188, Rsph17029_1745; NADH-quinone oxidoreductase subunit L: Rsph17029_1189, Rsph17029_1746; NADH-quinone oxidoreductase subunit M: Rsph17029_1190, Rsph17029_1747; NADH-quinone oxidoreductase subunit N: Rsph17029_1191, Rsph17029_1748; NADH-quinone oxidoreductase subunit C/D: Rsph17029_1738.
- D-Ribose 5-phosphate <=> 5-Phospho-alpha-D-ribose 1-diphosphate. ATP + D-Ribose 5-phosphate <=> AMP + 5-Phospho-alpha-D-ribose 1-diphosphate (R01049, EC 2.7.6.1). Catalysed by ribose-phosphate pyrophosphokinase: Rsph17029_0976.
- Thiosulfate <=> Sulfate. Thiosulfate + 5 H2O + 8 Ferricytochrome c <=> 2 Sulfate + 8 Ferrocytochrome c + 10 H+ (R10151). Catalysed by sulfur-oxidizing protein SoxY: Rsph17029_1248.
- 2-Oxoadipate <=> Glutaryl-CoA. 2-Oxoadipate + CoA + NAD+ <=> Glutaryl-CoA + CO2 + NADH + H+ (R01933, EC 1.2.1.-). Catalysed by dihydrolipoyl dehydrogenase: Rsph17029_1614, Rsph17029_2622; 2-oxoglutarate dehydrogenase E2 component (dihydrolipoamide succinyltransferase): Rsph17029_2624.
- Malonyl-[acyl-carrier protein] + Hexadecanoyl-[acp] <=> 3-Oxostearoyl-[acp]. Hexadecanoyl-[acp] + Malonyl-[acyl-carrier protein] <=> 3-Oxostearoyl-[acp] + Acyl-carrier protein + CO2 (R07762, EC 2.3.1.179, 2.3.1.41). Catalysed by 3-oxoacyl-[acyl-carrier-protein] synthase I: Rsph17029_3113, Rsph17029_3914; 3-oxoacyl-[acyl-carrier-protein] synthase II: Rsph17029_1126.
- 3-Oxostearoyl-[acp] <=> (3R)-3-Hydroxyoctadecanoyl-[acyl-carrier protein]. 3-Oxostearoyl-[acp] + NADPH + H+ <=> (3R)-3-Hydroxyoctadecanoyl-[acyl-carrier protein] + NADP+ (R07763, EC 1.1.1.100). Catalysed by 3-oxoacyl-[acyl-carrier protein] reductase: Rsph17029_0186, Rsph17029_1124, Rsph17029_1197, Rsph17029_3085, Rsph17029_3790.
- (3R)-3-Hydroxyoctadecanoyl-[acyl-carrier protein] <=> (2E)-Octadecenoyl-[acp]. (3R)-3-Hydroxyoctadecanoyl-[acyl-carrier protein] <=> (2E)-Octadecenoyl-[acp] + H2O (R07764, EC 2.3.1.-, 4.2.1.-). Catalysed by 3-hydroxyacyl-[acyl-carrier-protein] dehydratase: Rsph17029_1371.
- (2E)-Octadecenoyl-[acp] <=> Octadecanoyl-[acyl-carrier protein]. (2E)-Octadecenoyl-[acp] + NADH + H+ <=> Octadecanoyl-[acyl-carrier protein] + NAD+ (R07765, EC 1.3.1.9). Catalysed by enoyl-[acyl-carrier protein] reductase I: Rsph17029_1019, Rsph17029_2916, Rsph17029_3913.
- Retinol <=> Retinal. Retinol + NAD+ <=> Retinal + NADH + H+ (R02124, EC 1.1.1.1). Catalysed by alcohol dehydrogenase: Rsph17029_0472; S-(hydroxymethyl)glutathione dehydrogenase / alcohol dehydrogenase: Rsph17029_1234.
- CoA <=> Acyl-carrier protein. CoA + Apo-[acyl-carrier protein] <=> Adenosine 3',5'-bisphosphate + Acyl-carrier protein (R01625, EC 2.7.8.7). Catalysed by holo-[acyl-carrier protein] synthase: Rsph17029_0306.
- Pantetheine 4'-phosphate <=> Dephospho-CoA. Dephospho-CoA + H2O <=> Pantetheine 4'-phosphate + AMP (R03036, EC 3.6.1.9). Catalysed by nucleoside triphosphate diphosphatase: Rsph17029_1556.
- Acetoacetyl-CoA <=> Acetoacetate. Succinyl-CoA + Acetoacetate <=> Succinate + Acetoacetyl-CoA (R00410, EC 2.8.3.5). Catalysed by 3-oxoacid CoA-transferase subunit A: Rsph17029_0564; 3-oxoacid CoA-transferase subunit B: Rsph17029_0563.
- Acetoacetyl-CoA <=> (S)-3-Hydroxybutanoyl-CoA. (S)-3-Hydroxybutanoyl-CoA + NADP+ <=> Acetoacetyl-CoA + NADPH + H+ (R01976, EC 1.1.1.157). Catalysed by 3-hydroxybutyryl-CoA dehydrogenase: Rsph17029_0321, Rsph17029_3650.
- (S)-3-Hydroxybutanoyl-CoA <=> (R)-3-Hydroxybutanoyl-CoA (R03276, EC 5.1.2.3). Catalysed by 3-hydroxyacyl-CoA dehydrogenase / enoyl-CoA hydratase / 3-hydroxybutyryl-CoA epimerase: Rsph17029_0871.
- (R)-3-Hydroxybutanoyl-CoA <=> Poly-beta-hydroxybutyrate. n (R)-3-Hydroxybutanoyl-CoA <=> Poly-beta-hydroxybutyrate + n CoA (R04254, EC 2.3.1.304). Catalysed by poly[(R)-3-hydroxyalkanoate] polymerase subunit PhaC: Rsph17029_2036, Rsph17029_2917.
- Poly-beta-hydroxybutyrate <=> (R)-3-((R)-3-Hydroxybutanoyloxy)butanoate. Poly-beta-hydroxybutyrate + H2O <=> Poly[(R)-3-hydroxybutanoate]x + (R)-3-((R)-3-Hydroxybutanoyloxy)butanoate (R05118, EC 3.1.1.75). Catalysed by poly(3-hydroxybutyrate) depolymerase: Rsph17029_2037.
- 3-Oxopropanoate <=> beta-Alanine. beta-Alanine + 2-Oxoglutarate <=> 3-Oxopropanoate + L-Glutamate (R00908, EC 2.6.1.19). Catalysed by 4-aminobutyrate aminotransferase: Rsph17029_0848.
- Propanoyl-CoA <=> Propanoyl phosphate. Propanoyl-CoA + Orthophosphate <=> Propanoyl phosphate + CoA (R00921, EC 2.3.1.8). Catalysed by phosphate acetyltransferase: Rsph17029_2915.
- Methylmalonate <=> (R)-Methylmalonyl-CoA. Methylmalonate + CoA + ATP <=> (R)-Methylmalonyl-CoA + AMP + Diphosphate (R03383, EC 6.2.1.-). Catalysed by malonyl-CoA/methylmalonyl-CoA synthetase: Rsph17029_2702.
- L-Glutamate <=> L-Glutamine. L-Glutamine + H2O <=> L-Glutamate + Ammonia (R00256, EC 3.5.1.2, 6.3.5.5). Catalysed by carbamoyl-phosphate synthase large subunit: Rsph17029_2475; carbamoyl-phosphate synthase small subunit: Rsph17029_0524; phosphoribosylformylglycinamidine synthase subunit PurQ / glutaminase: Rsph17029_0803.
- L-Glutamate <=> D-Glutamate (R00260, EC 5.1.1.3). Catalysed by glutamate racemase: Rsph17029_1593.
- 2-Oxoglutarate <=> L-Glutamate. 2 L-Glutamate + NADP+ <=> L-Glutamine + 2-Oxoglutarate + NADPH + H+ (R00114, EC 1.4.1.13). Catalysed by glutamate synthase (NADPH) large chain: Rsph17029_2807; glutamate synthase (NADPH) small chain: Rsph17029_2810.
- L-Glutamate <=> (S)-1-Pyrroline-5-carboxylate. (S)-1-Pyrroline-5-carboxylate + NAD+ + 2 H2O <=> L-Glutamate + NADH + H+ (R00707, EC 1.2.1.88). Catalysed by RHH-type transcriptional regulator, proline utilization regulon repressor / proline dehydrogenase / delta 1-pyrroline-5-carboxylate dehydrogenase: Rsph17029_0838.
- 2-Oxoglutarate <=> L-Glutamate. L-Glutamate + NAD+ + H2O <=> 2-Oxoglutarate + Ammonia + NADH + H+ (R00243, EC 1.4.1.3). Catalysed by glutamate dehydrogenase (NAD(P)+): Rsph17029_2051.
- Glyoxylate <=> Glycolate. Glycolate + NADP+ <=> Glyoxylate + NADPH + H+ (R00465, EC 1.1.1.79). Catalysed by glyoxylate/hydroxypyruvate reductase: Rsph17029_3087.
- (4R)-4-Hydroxy-2-oxoglutarate <=> L-erythro-4-Hydroxyglutamate. L-erythro-4-Hydroxyglutamate + 2-Oxoglutarate <=> (4R)-4-Hydroxy-2-oxoglutarate + L-Glutamate (R05052, EC 2.6.1.1). Catalysed by aspartate aminotransferase: Rsph17029_2422, Rsph17029_3084.
- L-erythro-4-Hydroxyglutamate <=> L-1-Pyrroline-3-hydroxy-5-carboxylate. L-1-Pyrroline-3-hydroxy-5-carboxylate + NAD+ + 2 H2O <=> L-erythro-4-Hydroxyglutamate + NADH + H+ (R04444, EC 1.2.1.88). Catalysed by RHH-type transcriptional regulator, proline utilization regulon repressor / proline dehydrogenase / delta 1-pyrroline-5-carboxylate dehydrogenase: Rsph17029_0838.
- L-erythro-4-Hydroxyglutamate <=> L-1-Pyrroline-3-hydroxy-5-carboxylate. L-1-Pyrroline-3-hydroxy-5-carboxylate + NADP+ + 2 H2O <=> L-erythro-4-Hydroxyglutamate + NADPH + H+ (R04445, EC 1.2.1.88). Catalysed by RHH-type transcriptional regulator, proline utilization regulon repressor / proline dehydrogenase / delta 1-pyrroline-5-carboxylate dehydrogenase: Rsph17029_0838.
- L-erythro-4-Hydroxyglutamate <=> L-4-Hydroxyglutamate semialdehyde. L-erythro-4-Hydroxyglutamate + NADH + H+ <=> L-4-Hydroxyglutamate semialdehyde + NAD+ + H2O (R05051, EC 1.2.1.88). Catalysed by RHH-type transcriptional regulator, proline utilization regulon repressor / proline dehydrogenase / delta 1-pyrroline-5-carboxylate dehydrogenase: Rsph17029_0838.
- (4R)-4-Hydroxy-2-oxoglutarate <=> L-erythro-4-Hydroxyglutamate. D-Aspartate + (4R)-4-Hydroxy-2-oxoglutarate <=> Oxaloacetate + L-erythro-4-Hydroxyglutamate (R05053, EC 2.6.1.21). Catalysed by D-alanine transaminase: Rsph17029_0414, Rsph17029_3100.
- Glyoxylate <=> Glycolate. Glycolate + Acceptor <=> Glyoxylate + Reduced acceptor (R00476, EC 1.1.99.14). Catalysed by glycolate dehydrogenase FAD-linked subunit: Rsph17029_2680; glycolate dehydrogenase FAD-binding subunit: Rsph17029_2679; glycolate dehydrogenase iron-sulfur subunit: Rsph17029_2678.
- L-Serine + Glyoxylate <=> Glycine + Hydroxypyruvate. L-Serine + Pyruvate <=> Hydroxypyruvate + L-Alanine (R00585, EC 2.6.1.51). Catalysed by alanine-glyoxylate transaminase / serine-glyoxylate transaminase / serine-pyruvate transaminase: Rsph17029_1888.
- Pyridoxine <=> Pyridoxine phosphate. ATP + Pyridoxine <=> ADP + Pyridoxine phosphate (R01909, EC 2.7.1.35). Catalysed by pyridoxine kinase: Rsph17029_0571.
- Glycine <=> L-2-Amino-3-oxobutanoic acid. Acetyl-CoA + Glycine <=> CoA + L-2-Amino-3-oxobutanoic acid (R00371, EC 2.3.1.29). Catalysed by glycine C-acetyltransferase: Rsph17029_1036.
- Glycine <=> L-Threonine. L-Threonine <=> Glycine + Acetaldehyde (R00751, EC 4.1.2.48). Catalysed by threonine aldolase: Rsph17029_0097, Rsph17029_0977.
- L-Threonine <=> L-2-Amino-3-oxobutanoic acid. L-Threonine + NAD+ <=> L-2-Amino-3-oxobutanoic acid + NADH + H+ (R01465, EC 1.1.1.103). Catalysed by threonine 3-dehydrogenase: Rsph17029_1037.
- Pyruvate <=> (S)-Lactate. (S)-Lactate + 2 Ferricytochrome c <=> Pyruvate + 2 Ferrocytochrome c + 2 H+ (R00196, EC 1.1.2.3). Catalysed by L-lactate dehydrogenase (cytochrome): Rsph17029_2487.
- Acetate <=> Acetyl adenylate. ATP + Acetate <=> Diphosphate + Acetyl adenylate (R00316, EC 6.2.1.1). Catalysed by acetyl-CoA synthetase: Rsph17029_2232.
- Acetyl adenylate <=> Acetyl-CoA. Acetyl adenylate + CoA <=> AMP + Acetyl-CoA (R00236, EC 6.2.1.1). Catalysed by acetyl-CoA synthetase: Rsph17029_2232.
- Acetaldehyde <=> Acetate. Acetaldehyde + NAD+ + H2O <=> Acetate + NADH + H+ (R00710, EC 1.2.1.3). Catalysed by aldehyde dehydrogenase (NAD+): Rsph17029_0157, Rsph17029_1032, Rsph17029_3472.
- alpha-D-Ribose 1,2-cyclic phosphate 5-phosphate <=> D-Ribose 1,5-bisphosphate. alpha-D-Ribose 1,2-cyclic phosphate 5-phosphate + H2O <=> D-Ribose 1,5-bisphosphate (R10205, EC 3.1.4.55). Catalysed by phosphoribosyl 1,2-cyclic phosphate phosphodiesterase: Rsph17029_2330.
- Pyruvate <=> (R)-Lactate. (R)-Lactate + 2 Ferricytochrome c <=> Pyruvate + 2 Ferrocytochrome c + 2 H+ (R00197, EC 1.1.2.4). Catalysed by D-lactate dehydrogenase (cytochrome): Rsph17029_0795, Rsph17029_1811.
- Pyruvate <=> Acetyl-CoA. Pyruvate + CoA + NAD+ <=> Acetyl-CoA + CO2 + NADH + H+ (R00209, EC 1.2.1.104). Catalysed by pyruvate dehydrogenase E1 component subunit alpha: Rsph17029_1149; pyruvate dehydrogenase E1 component subunit beta: Rsph17029_1148; dihydrolipoyl dehydrogenase: Rsph17029_1614, Rsph17029_2622; pyruvate dehydrogenase E2 component (dihydrolipoyllysine-residue acetyltransferase): Rsph17029_1147.
- Pyruvate <=> (R)-Lactate. (R)-Lactate + NAD+ <=> Pyruvate + NADH + H+ (R00704, EC 1.1.1.28). Catalysed by D-lactate dehydrogenase: Rsph17029_2061.
- Pyruvate <=> L-Cysteine. L-Cysteine + H2O <=> Hydrogen sulfide + Pyruvate + Ammonia (R00782, EC 4.4.1.13). Catalysed by cysteine-S-conjugate beta-lyase: Rsph17029_3588; cysteine-S-conjugate beta-lyase: Rsph17029_2531.
- L-Cystine <=> Thiocysteine. L-Cystine + H2O <=> Pyruvate + Ammonia + Thiocysteine (R02408, EC 4.4.1.13). Catalysed by cysteine-S-conjugate beta-lyase: Rsph17029_3588; cysteine-S-conjugate beta-lyase: Rsph17029_2531.
- L-Cysteate <=> 3-Sulfopyruvate. L-Cysteate + 2-Oxoglutarate <=> 3-Sulfopyruvate + L-Glutamate (R02433, EC 2.6.1.1). Catalysed by aspartate aminotransferase: Rsph17029_2422, Rsph17029_3084.
- Pyruvate <=> D-Alanine. D-Alanine + 2-Oxoglutarate <=> Pyruvate + D-Glutamate (R01148, EC 2.6.1.21). Catalysed by D-alanine transaminase: Rsph17029_0414, Rsph17029_3100.
- D-Alanine <=> D-Alanyl-D-alanine. ATP + 2 D-Alanine <=> ADP + Orthophosphate + D-Alanyl-D-alanine (R01150, EC 6.3.2.4). Catalysed by D-alanine-D-alanine ligase: Rsph17029_0787.
- Pyruvate <=> D-Alanine. D-Amino acid + Pyruvate <=> 2-Oxo acid + D-Alanine (R01344, EC 2.6.1.21). Catalysed by D-alanine transaminase: Rsph17029_0414, Rsph17029_3100.
- Pyruvate <=> Mercaptopyruvate. Mercaptopyruvate + Thioredoxin <=> Hydrogen sulfide + Pyruvate + Thioredoxin disulfide (R03105, EC 2.8.1.2). Catalysed by thiosulfate/3-mercaptopyruvate sulfurtransferase: Rsph17029_1396, Rsph17029_2544.
- 3-Sulfinylpyruvate <=> 3-Sulfino-L-alanine. 3-Sulfino-L-alanine + 2-Oxoglutarate <=> 3-Sulfinylpyruvate + L-Glutamate (R02619, EC 2.6.1.1). Catalysed by aspartate aminotransferase: Rsph17029_2422, Rsph17029_3084.
- L-Cysteine + [Enzyme]-cysteine <=> [Enzyme]-S-sulfanylcysteine. [Enzyme]-cysteine + L-Cysteine <=> [Enzyme]-S-sulfanylcysteine + L-Alanine (R07460, EC 2.8.1.7). Catalysed by cysteine desulfurase: Rsph17029_2095, Rsph17029_2182.
- Taurine <=> Sulfoacetaldehyde. Taurine + Pyruvate <=> Sulfoacetaldehyde + L-Alanine (R05652, EC 2.6.1.77). Catalysed by taurine-pyruvate aminotransferase: Rsph17029_2602.
- Mercaptopyruvate <=> L-Cysteine. L-Cysteine + 2-Oxoglutarate <=> Mercaptopyruvate + Glutamate (R00896, EC 2.6.1.1). Catalysed by aspartate aminotransferase: Rsph17029_2422, Rsph17029_3084.
- Phosphoenolpyruvate <=> Pyruvate. Nucleoside triphosphate + Pyruvate <=> NDP + Phosphoenolpyruvate (R02320, EC 2.7.1.40). Catalysed by pyruvate kinase: Rsph17029_0412, Rsph17029_0497.
- Glyoxylate <=> Glycolate. Glycolate + NAD+ <=> Glyoxylate + NADH + H+ (R00717, EC 1.1.1.26). Catalysed by glyoxylate reductase: Rsph17029_0987.
- 2-Oxoglutarate <=> Succinyl-CoA. 2-Oxoglutarate + CoA + NAD+ <=> Succinyl-CoA + CO2 + NADH + H+ (R08549, EC 1.2.1.105). Catalysed by 2-oxoglutarate dehydrogenase E1 component: Rsph17029_2625; dihydrolipoyl dehydrogenase: Rsph17029_1614, Rsph17029_2622; 2-oxoglutarate dehydrogenase E2 component (dihydrolipoamide succinyltransferase): Rsph17029_2624.
- D-Glutamate <=> D-Glutamine. D-Glutamine + H2O <=> D-Glutamate + Ammonia (R01579, EC 3.5.1.2). Catalysed by phosphoribosylformylglycinamidine synthase subunit PurQ / glutaminase: Rsph17029_0803.
- Succinate semialdehyde <=> 2,4-Dihydroxyhept-2-enedioate. Succinate semialdehyde + Pyruvate <=> 2,4-Dihydroxyhept-2-enedioate (R01647, EC 4.1.2.52). Catalysed by 4-hydroxy-2-oxoheptanedioate aldolase: Rsph17029_3396.
- 2-Hydroxy-6-oxoocta-2,4,7-trienoate <=> 3-Vinylcatechol. 3-Vinylcatechol + Oxygen <=> 2-Hydroxy-6-oxoocta-2,4,7-trienoate (R05404, EC 1.13.11.2). Catalysed by catechol 2,3-dioxygenase: Rsph17029_3747; catechol 2,3-dioxygenase: Rsph17029_0892.
- 2-Methylprop-2-enoyl-CoA <=> (S)-3-Hydroxyisobutyryl-CoA. 2-Methylprop-2-enoyl-CoA + H2O <=> (S)-3-Hydroxyisobutyryl-CoA (R04224, EC 4.2.1.17). Catalysed by 3-hydroxyacyl-CoA dehydrogenase / enoyl-CoA hydratase / 3-hydroxybutyryl-CoA epimerase: Rsph17029_0871.
- (S)-3-Hydroxyisobutyrate <=> (S)-Methylmalonate semialdehyde. (S)-3-Hydroxyisobutyrate + NAD+ <=> (S)-Methylmalonate semialdehyde + NADH + H+ (R05066, EC 1.1.1.31). Catalysed by 3-hydroxyisobutyrate dehydrogenase: Rsph17029_1447, Rsph17029_1787, Rsph17029_3909.
- (S)-Methylmalonate semialdehyde <=> Propanoyl-CoA. (S)-Methylmalonate semialdehyde + CoA + NAD+ <=> Propanoyl-CoA + CO2 + NADH + H+ (R00935, EC 1.2.1.27). Catalysed by malonate-semialdehyde dehydrogenase (acetylating) / methylmalonate-semialdehyde dehydrogenase: Rsph17029_1609.
- (S)-Methylmalonate semialdehyde <=> Methylmalonate. (S)-Methylmalonate semialdehyde + NAD+ + H2O <=> Methylmalonate + NADH + H+ (R03869, EC 1.2.1.3). Catalysed by aldehyde dehydrogenase (NAD+): Rsph17029_0157, Rsph17029_1032, Rsph17029_3472.
- Phosphatidylcholine <=> Phosphatidate. Phosphatidylcholine + H2O <=> Phosphatidate + Choline (R01310, EC 3.1.4.4). Catalysed by phospholipase D1/2: Rsph17029_1749.
- D-Phenylalanine <=> Phenylpyruvate. D-Phenylalanine + H2O + Quinone <=> Phenylpyruvate + Ammonia + Hydroquinone (R01374, EC 1.4.5.1). Catalysed by D-amino-acid dehydrogenase: Rsph17029_3842.
- D-Phenylalanine <=> Phenylpyruvate. D-Phenylalanine + 2-Oxoglutarate <=> Phenylpyruvate + D-Glutamate (R01582, EC 2.6.1.21). Catalysed by D-alanine transaminase: Rsph17029_0414, Rsph17029_3100.
- 2-Phenylacetamide <=> Phenylacetic acid. 2-Phenylacetamide + H2O <=> Phenylacetic acid + Ammonia (R02540, EC 3.5.1.4). Catalysed by amidase: Rsph17029_1064, Rsph17029_3170.
- 3-Fumarylpyruvate <=> Fumarate + Pyruvate. 3-Fumarylpyruvate + H2O <=> Fumarate + Pyruvate (R01085, EC 3.7.1.20). Catalysed by fumarylpyruvate hydrolase: Rsph17029_0213, Rsph17029_3907.
